EMBL GEMs Pseudomonas putida PA14H7: Reactions with no subsystem
Organism: Pseudomonas putida PA14H7
17 reactions and 15 genes.

- NAD+ + 1-Propanol <-> H+ + NADH + Propanal in the cytosol. Alcohol dehydrogenase (propanol) (EC 1.1.1.202), encoded by WP_038994604.1 or WP_038996142.1.
- Arsenate + Reduced thioredoxin -> Arsenite + H2O + Oxidized thioredoxin in the cytosol. Arsenate reductase (thioredoxin) (EC 1.20.4.4), encoded by WP_038994400.1.
- L-Cysteine + H+ + NADPH -> L-Alanine + Hydrogen sulfide + NADP+ in the cytosol. Cysteine lyase (nadph), encoded by WP_038994164.1.
- 0.000215957 10-Formyltetrahydrofolate + 0.497466 L-Alanine + 0.000215957 S-Adenosyl-L-methionine + 0.286451 L-Arginine + 0.233442 L-Asparagine + 0.233442 L-Aspartate + 52.4155 ATP + 0.00504062 Calcium + 0.00504062 Chloride + 0.000557809 CoA + 9.68419e-05 Co2+ + 0.129292 CTP + 0.000686609 Cu2+ + 0.0886878 L-Cysteine + 0.0253397 DATP + 0.0261638 DCTP + 0.0261638 DGTP + 0.0253397 DTTP + 0.000215957 FAD + 0.00650293 Fe2+ + 0.00756142 Fe3+ + 0.254849 L-Glutamine + 0.254849 L-Glutamate + 0.59329 Glycine + 0.208303 GTP + 47.0666 H2O + 0.0917461 L-Histidine + 0.281354 L-Isoleucine + 0.189029 Potassium + 0.436303 L-Leucine + 0.332324 L-Lysine + 0.148832 L-Methionine + 0.00840103 Magnesium + 0.000215957 5,10-Methylenetetrahydrofolate + 0.000669178 Mn2+ + 9.68419e-05 Menaquinol 8 + 0.00177318 NAD+ + 0.000432883 NADP+ + 0.179414 L-Phenylalanine + 0.214074 L-Proline + 0.000215957 Pyridoxal 5'-phosphate + 0.000215957 Riboflavin + 0.208977 L-Serine + 0.004201 Sulfate + 0.000215957 5,6,7,8-Tetrahydrofolate + 0.000215957 Thiamine diphosphate + 0.245675 L-Threonine + 0.0550478 L-Tryptophan + 0.133541 L-Tyrosine + 0.0968419 Undecaprenyl-diphospho-N-acetylmuramoyl-(N-acetylglucosamine)-L-ala-D-glu-meso-2,6-diaminopimeloyl-D-ala-D-ala + 0.139553 UTP + 0.409798 L-Valine + 0.000330231 Zinc -> 52.2462 ADP + 52.2462 H+ + 52.242 Phosphate + 0.749462 Diphosphate in the cytosol. Biomass reaction, no gene assigned.
- O-Acetyl-L-serine + Thiosulfate -> Acetate + S-Sulfo-L-cysteine in the cytosol. CYSS2 (EC 2.5.1.47), encoded by WP_038993908.1.
- H+ + NADH + 2 NADP+ + Ferredoxin (reduced form 4:2) -> NAD+ + 2 NADPH + Ferredoxin (oxidized form 4:2) in the cytosol. Ferredoxin : nadp reductase, encoded by WP_038995674.1.
- Glutaredoxin (oxidized) + 2 Reduced glutathione -> Glutaredoxin (reduced) + Oxidized glutathione in the cytosol. Glutaredoxin reductase (EC 1.8.4.2), encoded by WP_038997590.1 or WP_038999109.1.
- 4-Hydroxy-2-oxopentanoate -> Acetaldehyde + Pyruvate in the cytosol. HOPNTAL3 (EC 4.1.3.39), no gene assigned.
- Acetaldehyde + H+ + NADPH -> Ethanol + NADP+ in the cytosol. Alcohol dehydrogenase (ethanol, NADP) (EC 1.1.1.71), encoded by WP_038995072.1.
- 3-Oxohexanoyl-CoA + CoA -> Acetyl-CoA + Butanoyl-CoA in the cytosol. 3-ketoacyl-CoA thiolase (EC 2.3.1.9), encoded by WP_038994328.1 or WP_038996147.1 or WP_038997341.1.
- Acetoacetyl-CoA + Acetyl-CoA + H2O -> CoA + H+ + Hydroxymethylglutaryl CoA in the cytosol. Hydroxymethylglutaryl CoA synthase (ir) (EC 2.3.3.10), encoded by WP_038996328.1.
- 3-Oxooctanoyl-CoA + CoA -> Acetyl-CoA + Hexanoyl-CoA (n-C6:0CoA) in the cytosol. 3-ketoacyl-CoA thiolase (EC 2.3.1.9), encoded by WP_038994328.1 or WP_038997341.1.
- 3-Oxodecanoyl-CoA + CoA -> Acetyl-CoA + Octanoyl-CoA (n-C8:0CoA) in the cytosol. 3-ketoacyl-CoA thiolase (EC 2.3.1.9), encoded by WP_038994328.1 or WP_038997341.1.
- 3-Oxododecanoyl-CoA + CoA -> Acetyl-CoA + Decanoyl-CoA (n-C10:0CoA) in the cytosol. 3-ketoacyl-CoA thiolase (EC 2.3.1.9), encoded by WP_038994328.1 or WP_038997341.1.
- 3-Oxotetradecanoyl-CoA + CoA -> Acetyl-CoA + Dodecanoyl-CoA (n-C12:0CoA) in the cytosol. 3-ketoacyl-CoA thiolase (EC 2.3.1.9), encoded by WP_038994328.1 or WP_038997341.1.
- 3-Oxohexadecanoyl-CoA + CoA -> Acetyl-CoA + Tetradecanoyl-CoA (n-C14:0CoA) in the cytosol. 3-ketoacyl-CoA thiolase (EC 2.3.1.9), encoded by WP_038994328.1 or WP_038997341.1.
- H+ + NADH + O2 -> Hydrogen peroxide + NAD+ in the cytosol. NADH oxidase (EC 1.6.3.3), encoded by WP_038994237.1 and WP_038997942.1.

Genes: WP_038995072.1, WP_038994604.1, WP_038996142.1, WP_038994400.1, WP_038994164.1, WP_038993908.1, WP_038995674.1, WP_038997590.1, WP_038999109.1, WP_038996328.1, WP_038994328.1, WP_038996147.1, WP_038997341.1, WP_038994237.1, WP_038997942.1